Ubiquinone and other terpenoid-quinone biosynthesis in Liquorilactobacillus cacaonum DSM 21116
Subsystem of Lactobacillus cacaonum DSM 21116 (Tjmoutinho/Lactobacillus), a genome-scale metabolic model of Liquorilactobacillus cacaonum DSM 21116. It holds 14 reactions and 11 genes.
The model file names no subsystems; reactions are grouped by the subsystem or pathway that their identifiers have in BiGG, VMH, KEGG or MetaCyc, so a group may be only a fragment of its pathway.

reaction | equation | compartment | EC | gene rule | PMID
rxn00527_c: L-Tyrosine:2-oxoglutarate aminotransferase | 2-Oxoglutarate + L-Tyrosine <-> L-Glutamate + p-hydroxyphenylpyruvate | cytosol | 2.6.1.1, 2.6.1.5, 2.6.1.57 | (1423729_._3_._peg_._136 or 1423729_._3_._peg_._902) or 1423729_._3_._peg_._561 or 1423729_._3_._peg_._525 | -
rxn02831_c: O-Succinylbenzoate:CoA ligase (AMP-forming) | ATP + CoA + Succinylbenzoate <-> PPi + AMP + H+ + Succinylbenzoyl-CoA | cytosol | 6.2.1.26 | 1423729_._3_._peg_._1687 | -
rxn05024_c: 4-(2-carboxyphenyl)-4-oxobutanoyl-CoA dehydratase (cyclizing) | H+ + Succinylbenzoyl-CoA -> H2O + 1,4-Dihydroxy-2-naphthoyl-CoA | cytosol | 4.1.3.36 | 1423729_._3_._peg_._1686 | -
rxn01258_c: Chorismate hydroxymutase | Chorismate <-> Isochorismate | cytosol | 5.4.4.2, 5.4.99.6 | 1423729_._3_._peg_._1575 or 1423729_._3_._peg_._1575 or 1423729_._3_._peg_._1575 | -
rxn11702_c: 2-succinyl-5-enolpyruvyl-6-hydroxy-3-cyclohexene-1-carboxylate synthase | 2-Oxoglutarate + H+ + Isochorismate -> CO2 + 2-Succinyl-5-enolpyruvyl-6-hydroxy-3-cyclohexene-1-carboxylate | cytosol | 2.2.1.9 | 1423729_._3_._peg_._1576 | -
rxn11703_c: 2-succinyl-6-hydroxy-2,4-cyclohexadiene-1-carboxylate synthase | 2-Succinyl-5-enolpyruvyl-6-hydroxy-3-cyclohexene-1-carboxylate -> Pyruvate + SHCHC | cytosol | 4.2.99.20 | 1423729_._3_._peg_._1577 | -
rxn02832_c: (1R,6R)-6-hydroxy-2-succinylcyclohexa-2,4-diene-1-carboxylate hydrolyase (2-succinylbenzoate-forming) | H2O + Succinylbenzoate <-> SHCHC | cytosol | 4.2.1.113 | 1423729_._3_._peg_._1578 or 1423729_._3_._peg_._1750 | -
rxn03397_c | S-Adenosyl-L-methionine + 2-Octaprenyl-6-methoxy-1,4-benzoquinone -> S-Adenosyl-homocysteine + H+ + 2-Octaprenyl-3-methyl-6-methoxy-1,4-benzoquinone | cytosol | 2.1.1.201 | - | -
rxn04139_c: 2-Octaprenyl-3-methyl-6-methoxy-1,4-benzoquinone ,NADPH2:oxygen oxidoreductase | NADPH + O2 + H+ + 2-Octaprenyl-3-methyl-6-methoxy-1,4-benzoquinone -> H2O + NADP + 2-Octaprenyl-3-methyl-5-hydroxy-6-methoxy-1,4-benzoquinone | cytosol | 1.14.13.- | - | -
rxn11946_c: 3-demethylubiquinone-9 3-o-methyltransferase | S-Adenosyl-L-methionine + 2-Octaprenyl-3-methyl-5-hydroxy-6-methoxy-1,4-benzoquinone -> S-Adenosyl-homocysteine + H+ + Ubiquinone-8 | cytosol | 2.1.1.64 | - | -
rxn03395_c: S-adenosyl-L-methionine:3-(all-trans-octaprenyl)benzene-1,2-diol 2-O-methyltransferase | S-Adenosyl-L-methionine + 2-Octaprenyl-6-hydroxyphenol -> S-Adenosyl-homocysteine + H+ + 2-Octaprenyl-6-methoxyphenol | cytosol | 2.1.1.222 | - | -
rxn00966_c: chorismate pyruvate-lyase (4-hydroxybenzoate-forming) | Chorismate -> Pyruvate + 4-Hydroxybenzoate | cytosol | 4.1.3.40 | - | -
rxn03893_c: all-trans-octaprenyl-diphosphate:4-hydroxybenzoate 3-octaprenyltransferase | 4-Hydroxybenzoate + Farnesylfarnesylgeraniol -> PPi + H+ + 3-Octaprenyl-4-hydroxybenzoate | cytosol | 2.5.1.-, 2.5.1.39 | - | -
rxn03393_c: 3-octaprenyl-4-hydroxybenzoate carboxy-lyase | H+ + 3-Octaprenyl-4-hydroxybenzoate -> CO2 + 2-Octaprenylphenol | cytosol | 4.1.1.- | - | -